# Cardiolipin Biosynthesis CL(18:0/20:4(8Z,11Z,14Z,17Z)/20:4(8Z,11Z,14Z,17Z)/20:4(8Z,11Z,14Z,17Z)) (SMP0084741, PW085759)

Organism: Caenorhabditis elegans
Category: Metabolic

## Summary
Cardiolipin (CL) is an important component of the inner mitochondrial membrane where it constitutes about 20% of the total lipid composition. It is essential for the optimal function of numerous enzymes that are involved in mitochondrial energy metabolism (Wikipedia). Cardiolipin biosynthesis occurs mainly in the mitochondria, but there also exists an alternative synthesis route for CDP-diacylglycerol that takes place in the endoplasmic reticulum. This second route may supplement this pathway. All membrane-localized enzymes are coloured dark green in the image. First, dihydroxyacetone phosphate (or glycerone phosphate) from glycolysis is used by the cytosolic enzyme glycerol-3-phosphate dehydrogenase [NAD(+)] to synthesize sn-glycerol 3-phosphate. Second, the mitochondrial outer membrane enzyme glycerol-3-phosphate acyltransferase esterifies an acyl-group to the sn-1 position of sn-glycerol 3-phosphate to form 1-acyl-sn-glycerol 3-phosphate (lysophosphatidic acid or LPA). Third, the enzyme 1-acyl-sn-glycerol-3-phosphate acyltransferase converts LPA into phosphatidic acid (PA or 1,2-diacyl-sn-glycerol 3-phosphate) by esterifying an acyl-group to the sn-2 position of the glycerol backbone. PA is then transferred to the inner mitochondrial membrane to continue cardiolipin synthesis. Fourth, magnesium-dependent phosphatidate cytidylyltransferase catalyzes the conversion of PA into CDP-diacylglycerol. Fifth, CDP-diacylglycerol--glycerol-3-phosphate 3-phosphatidyltransferase synthesizes phosphatidylglycerophosphate (PGP). Sixth, phosphatidylglycerophosphatase and protein-tyrosine phosphatase dephosphorylates PGP to form phosphatidylglycerol (PG). Last, cardiolipin synthase catalyzes the synthesis of cardiolipin by transferring a phosphatidyl group from a second CDP-diacylglycerol to PG.

## Proteins
Probable glycerol-3-phosphate dehydrogenase 2 (gpdh-2, P34517); Probable cardiolipin synthase (CMP-forming) (crls-1, O01916); Uncharacterized protein (F13D11.3, Q19388); CDP-diacylglycerol--glycerol-3-phosphate 3-phosphatidyltransferase (pgs-1, Q9BL79); Phosphatidate cytidylyltransferase (cdgs-1, P53439); Putative 1-acyl-sn-glycerol-3-phosphate acyltransferase acl-1 (acl-1, Q93841); Probable glycerol-3-phosphate acyltransferase, mitochondrial (acl-6, Q22949)

## Metabolites
CDP-DG(18:0/20:4(8Z,11Z,14Z,17Z)); CDP-DG(20:4(8Z,11Z,14Z,17Z)/20:4(8Z,11Z,14Z,17Z)); CL(18:0/20:4(8Z,11Z,14Z,17Z)/20:4(8Z,11Z,14Z,17Z)/20:4(8Z,11Z,14Z,17Z)); Coenzyme A; Cytidine monophosphate; Cytidine triphosphate; Dihydroxyacetone phosphate; Eicosatetraenoyl-CoA; Glycerol 3-phosphate; Hydrogen Ion; LPA(18:0/0:0); NAD; NADH; PA(18:0/20:4(8Z,11Z,14Z,17Z)); PG(18:0/20:4(8Z,11Z,14Z,17Z)); PGP(18:0/20:4(8Z,11Z,14Z,17Z)); Phosphate; Pyrophosphate; Stearoyl-CoA; Water

## Reactions and transport
1. NADH + Dihydroxyacetone phosphate + Hydrogen Ion => NAD + Glycerol 3-phosphate; catalyst: Glycerol-3-phosphate dehydrogenase [NAD(+)], cytoplasmic (gpdh-2)
2. Stearoyl-CoA + Glycerol 3-phosphate => Coenzyme A + LPA(18:0/0:0); catalyst: Probable glycerol-3-phosphate acyltransferase, mitochondrial (acl-6)
3. LPA(18:0/0:0) + Eicosatetraenoyl-CoA => Coenzyme A + PA(18:0/20:4(8Z,11Z,14Z,17Z)); catalyst: Putative 1-acyl-sn-glycerol-3-phosphate acyltransferase acl-1 (acl-1)
4. Transport: PA(18:0/20:4(8Z,11Z,14Z,17Z)) [Mitochondrial Outer Membrane] => PA(18:0/20:4(8Z,11Z,14Z,17Z)) [Mitochondrial Inner Membrane]
5. Cytidine triphosphate + PA(18:0/20:4(8Z,11Z,14Z,17Z)) => CDP-DG(18:0/20:4(8Z,11Z,14Z,17Z)) + Pyrophosphate; catalyst: Phosphatidate cytidylyltransferase (cdgs-1); EC 2.7.7.41
6. CDP-DG(18:0/20:4(8Z,11Z,14Z,17Z)) + Glycerol 3-phosphate => Cytidine monophosphate + PGP(18:0/20:4(8Z,11Z,14Z,17Z)); catalyst: CDP-diacylglycerol--glycerol-3-phosphate 3-phosphatidyltransferase (pgs-1); EC 2.7.8.5
7. PGP(18:0/20:4(8Z,11Z,14Z,17Z)) + Water => PG(18:0/20:4(8Z,11Z,14Z,17Z)) + Phosphate; catalyst: Uncharacterized protein (F13D11.3)
8. CDP-DG(20:4(8Z,11Z,14Z,17Z)/20:4(8Z,11Z,14Z,17Z)) + PG(18:0/20:4(8Z,11Z,14Z,17Z)) => Cytidine monophosphate + CL(18:0/20:4(8Z,11Z,14Z,17Z)/20:4(8Z,11Z,14Z,17Z)/20:4(8Z,11Z,14Z,17Z)); catalyst: Probable cardiolipin synthase (CMP-forming) (crls-1)

## Linked pathways
Glycolysis via Dihydroxyacetone phosphate